Starch and sucrose metabolism in Gardnerella vaginalis JCP8108
Subsystem of 1261066.4 (emmamglass/bacterialvaginosis_interactions), a genome-scale metabolic model of Gardnerella vaginalis JCP8108. It holds 12 reactions and 14 genes.
The model file names no subsystems; reactions are grouped by the subsystem or pathway that their identifiers have in BiGG, VMH, KEGG or MetaCyc, so a group may be only a fragment of its pathway.
Gene identifiers with a prefix, such as aarg:Aargi30884_05980, appear to be sequence matches in KEGG and can belong to other species.

reaction | equation | compartment | EC | gene rule | PMID
rxn01967_c: beta-D-Glucose 1-phosphate 1,6-phosphomutase | beta-D-Glucose 1-phosphate <-> beta-D-Glucose 6-phosphate | cytosol | 5.4.2.6 | aarg:Aargi30884_05980 or gvg:HMPREF0421_21248 | -
rxn06403_c: D-Glucoside glucohydrolase | D-Glucoside + H2O <-> ROH + D-Glucose | cytosol | 3.2.1.21 | noa:BKM31_32915 or now:GBF35_11770 | -
rxn33580_c: Cellobiose Glucohydrolase | CELB + H2O <-> 2 beta-D-Glucose | cytosol | 3.2.1.21 | noa:BKM31_32915 or now:GBF35_11770 | -
rxn15233_c: Isomaltose 6-alpha-D-glucanohydrolase | Brachiose + H2O <-> beta-D-Glucose + ALPHA-D-GLUCOSE | cytosol | 3.2.1.10 | gvh:HMPREF9231_0082 | -
rxn32595_c: maltose glucohydrolase | Maltose + H2O <-> 2 ALPHA-D-GLUCOSE | cytosol | 3.2.1.20 | bfr:BF1397 or ane:AN27039_2097 | -
rxn28256_c: R06088 | H2O + Sucrose <-> ALPHA-D-GLUCOSE + FRUCTOSE | cytosol | 3.2.1.20, 3.2.1.26, 3.2.1.48 | bfr:BF1397 or ane:AN27039_2097 | -
rxn15222_c: Maltose:phosphate 1-beta-D-glucosyltransferase | beta-D-Glucose 1-phosphate + ALPHA-D-GLUCOSE -> Phosphate + Maltose | cytosol | 2.4.1.8 | cale:FDN13_04460 | -
rxn15523_c: 1,4-beta-D-Glucan glucohydrolase | Cellohexaose + H2O <-> Cellopentaose + ALPHA-D-GLUCOSE | cytosol | 3.2.1.74 | - | -
rxn15428_c: 1,4-beta-D-Glucan glucohydrolase | H2O + Cellopentaose <-> Cellotetraose + ALPHA-D-GLUCOSE | cytosol | 3.2.1.74 | - | -
rxn15521_c: 1,4-beta-D-Glucan glucohydrolase | Celloheptaose + H2O <-> Cellohexaose + ALPHA-D-GLUCOSE | cytosol | 3.2.1.74 | - | -
rxn38344_c: Hexokinase | FRUCTOSE + ATP <-> ADP + H+ + 6-O-phosphonato-beta-D-fructofuranose | cytosol | 2.7.1.1, 2.7.1.4 | gvh:HMPREF9231_0350 | -
rxn31426_c: 1,4-alpha-D-Glucan:orthophosphate alpha-D-glucosyltransferase | Amylose + Glucose-1-phosphate <-> Starch + Phosphate | cytosol | 2.4.1.1 | thf:MA03_05655 or gvg:HMPREF0421_20150 or gvg:HMPREF0421_20239 or gvg:HMPREF0421_21288 or gvg:HMPREF0421_20237 | -